KBase model GCF_000231385.2, a genome-scale metabolic model of Desulfosporosinus meridiei DSM 13257: subsystems with one or two reactions
The model file names no subsystems; reactions are grouped by the subsystem or pathway that their identifiers have in BiGG, VMH, KEGG or MetaCyc, so a group may be only a fragment of its pathway.

- H2O + Isochorismate → Pyruvate + 2,3-Dihydroxy-2,3-dihydrobenzoate in the cytosol. Isochorismate pyruvate-hydrolase (EC 3.3.2.1), encoded by DESMER_RS16800.
- Isochorismate → Pyruvate + SALC in the cytosol. isochorismate pyruvate-lyase (salicylate-forming) (EC 4.2.99.21), encoded by DESMER_RS07265.
Subsystem: Biosynthesis of siderophore group nonribosomal peptides

- NADP + (S)-3-Hydroxybutyryl-CoA ⇌ NADPH + H+ + Acetoacetyl-CoA in the cytosol. (S)-3-Hydroxybutanoyl-CoA:NADP+ oxidoreductase (EC 1.1.1.157), encoded by DESMER_RS08310 and DESMER_RS14570 and DESMER_RS04200.
Subsystem: Benzoate degradation

- ATP + D-Lyxulose ⇌ ADP + H+ + D-Xylulose5-phosphate in the cytosol. ATP:D-xylulose 5-phosphotransferase (EC 2.7.1.17), encoded by DESMER_RS10895.
- UTP + Glucose-1-phosphate ⇌ PPi + UDP-glucose in the cytosol. UTP:alpha-D-glucose-1-phosphate uridylyltransferase (EC 2.7.7.9), encoded by DESMER_RS20930.
Subsystem: Pentose and glucuronate interconversions

- Glycerol-3-phosphate + Ubiquinone-8 → Glycerone-phosphate + Ubiquinol-8 in the cytosol. sn-glycerol 3-phosphate:ubiquinone-8 oxidoreductase (EC 1.1.5.3, 1.1.99.5), encoded by DESMER_RS21690 and DESMER_RS21685.
- Glycerol-3-phosphate + 2-Demethylmenaquinone 8 → Glycerone-phosphate + 2-Demethylmenaquinol 8 in the cytosol. anaerobic glycerol-3-phosphate dehydrogenase (EC 1.1.5.3, 1.1.99.5), encoded by DESMER_RS21690 and DESMER_RS21685.
Subsystem: glycerol-3-phosphate to cytochrome bo oxidase electron transfer

- H2O + PPi → 2 Phosphate + H+ in the cytosol. diphosphate phosphohydrolase (EC 3.6.1.1), encoded by DESMER_RS14660.
Subsystem: (aminomethyl)phosphonate degradation

- H2S2O3 + O-Acetyl-L-serine + trdrd → Acetate + H+ + Sulfite + L-Cysteine + trdox in the cytosol. O3-acetyl-L-serine:thiosulfate 2-amino-2-carboxyethyltransferase (reducing, L-cysteine-forming) (EC 2.5.1.47, 2.5.1.49), encoded by DESMER_RS04425 and DESMER_RS06240 and DESMER_RS15925.
Subsystem: Cysteine Metabolism

- ATP + Acetate ⇌ ADP + Acetylphosphate in the cytosol. ATP:acetate phosphotransferase (EC 2.7.2.1, 2.7.2.15), encoded by DESMER_RS18020.
- Phosphate + Acetyl-CoA ⇌ CoA + Acetylphosphate in the cytosol. acetyl-CoA:phosphate acetyltransferase (EC 2.3.1.8), encoded by DESMER_RS14300.
Subsystem: Taurine and hypotaurine metabolism

- H2O [cytosol] → H2O [extracellular space]. H2Ot5, no gene assigned.
Subsystem: Transport, Vacuolar

- S-Dihydroorotate + Menaquinone 8 → Orotate + Menaquinol 8 in the cytosol. dihydroorotic acid (menaquinone-8) (EC 1.3.3.1), encoded by DESMER_RS18305 and DESMER_RS18310.
Subsystem: Purine and Pyrimidine Biosynthesis

- Fumarate + 2-Methylnaphthalene → Naphthyl-2-methyl-succinic acid in the cytosol. rxn04712 (EC 4.1.99.-), encoded by DESMER_RS07265.
- Succinyl-CoA + Naphthyl-2-methyl-succinic acid ⇌ Succinate + Naphthyl-2-methyl-succinyl-CoA in the cytosol. rxn04713 (EC 2.8.3.-), encoded by DESMER_RS08725.
Subsystem: Naphthalene degradation

- UDP-N-acetyl-D-mannosamine + Undecaprenyl diphospho N-acetyl-glucosamine ⇌ UDP + N-Acetyl-beta-D-mannosaminyl-1,4-N-acetyl-D- glucosaminyldiphosphoundecaprenol in the cytosol. UDP-N-acetyl-D-mannosamine:N-acetyl-beta-D-glucosaminyldiphosphoundecaprenol beta-1,4-N-acetylmannosaminyltransferase (EC 2.4.1.187), encoded by DESMER_RS21905.
Subsystem: poly(ribitol phosphate) wall teichoic acid biosynthesis I (B. subtilis)

- APS + FADH2 → FAD + AMP + 2 H+ + Sulfite in the cytosol. AMP,sulfite:acceptor oxidoreductase (adenosine-5'-phosphosulfate-forming) (EC 1.8.99.2), encoded by DESMER_RS08170 and DESMER_RS03005 and DESMER_RS08175 and DESMER_RS03010.
Subsystem: Sulfur metabolism

- Isopentenyldiphosphate + all-trans-Hexaprenyl diphosphate → PPi + H+ + all-trans-Heptaprenyl diphosphate in the cytosol. trans-hexaprenyltranstransferase (EC 2.5.1.-, 2.5.1.30), encoded by (DESMER_RS00485 and DESMER_RS09745) or (DESMER_RS05950 and DESMER_RS05805).
Subsystem: Teichoic acid biosynthesis

- Glycerol-3-phosphate + strcoa → CoA + 1-octadecanoyl-sn-glycerol 3-phosphate in the cytosol. acyl-CoA:sn-glycerol-3-phosphate 1-O-acyltransferase (EC 2.3.1.15), encoded by DESMER_RS18005 and DESMER_RS05425.
Subsystem: superpathway of phospholipid biosynthesis I (bacteria)

- Sedoheptulose 1,7-bisphosphate ⇌ Glycerone-phosphate + D-Erythrose4-phosphate in the cytosol. Sedoheptulose 1,7-bisphosphate D-glyceraldehyde-3-phosphate-lyase (EC 4.1.2.-, 4.1.2.13), encoded by DESMER_RS22065.
- D-fructose-6-phosphate + Glyceraldehyde3-phosphate ⇌ D-Xylulose5-phosphate + D-Erythrose4-phosphate in the cytosol. D-Fructose 6-phosphate:D-glyceraldehyde-3-phosphate glycolaldehyde transferase (EC 2.2.1.1), encoded by DESMER_RS21815 or DESMER_RS21820.
Subsystem: Carbon fixation in photosynthetic organisms

- ATP + NH3 + Undecaprenyl-diphospho-N-acetylmuramoyl-(N-acetylglucosamine)-L-alanyl-D-glutamyl-L-lysyl-D-alanyl-D-alanine → ADP + Phosphate + H+ + Undecaprenyl-diphospho-N-acetylmuramoyl-(N-acetylglucosamine)-L-alanyl-D-glutaminyl-L-lysyl-D-alanyl-D-alanine in the cytosol. Undecaprenyl-diphospho-N-acetylmuramoyl-(N-acetylglucosamine)- (EC 6.3.1.2), encoded by DESMER_RS04265.
Subsystem: Peptidoglycan Metabolism

- H2O + Benzamide → NH3 + Benzoate in the cytosol. Acylamide aminohydrolase (EC 3.5.1.4), encoded by DESMER_RS12355.
- H2O + 4-Nitrophenyl phosphate → Phosphate + PNP in the cytosol. 4-Nitrophenyl phosphate phosphohydrolase (EC 3.1.3.1, 3.1.3.2, 3.1.3.41), encoded by DESMER_RS02365.
Subsystem: Aminobenzoate degradation

- ATP + D-Tagatose 6-phosphate ⇌ ADP + H+ + D-Tagatose 1,6-biphosphate in the cytosol. ATP:D-tagatose-6-phosphate 1-phosphotransferase (EC 2.7.1.11, 2.7.1.144, 2.7.1.56), encoded by DESMER_RS12640 and DESMER_RS03650.
- UDP-glucose ⇌ UDP-galactose in the cytosol. UDPglucose 4-epimerase (EC 5.1.3.2), encoded by DESMER_RS13745 and DESMER_RS01590 and DESMER_RS20055.
Subsystem: Galactose metabolism

- H2O + D-Glycero-D-manno-heptose1-7-bisphosphate → Phosphate + D-Glycero-D-manno-heptose1-phosphate in the cytosol. D-glycero-beta-D-manno-heptose 1,7-bisphosphate 7-phosphohydrolase (EC 3.1.3.82), encoded by DESMER_RS20045.
- UDP-3-O-(beta-hydroxymyristoyl)-D-glucosamine + HMA → UDP-2,3-bis(3-hydroxytetradecanoyl)glucosamine + ACP in the cytosol. (3R)-3-hydroxymyristoyl-[acyl-carrier protein]:UDP-3-O-[(3R)-3-hydroxymyristoyl]-alpha-D-glucosamine N-acetyltransferase (EC 2.3.1.191), encoded by DESMER_RS20895.
Subsystem: Lipopolysaccharide biosynthesis

- ATP + Lipoate ⇌ PPi + Lipoyl-AMP in the cytosol. ATP:lipoate adenylyltransferase (EC 2.7.7.63), encoded by DESMER_RS07970.
Subsystem: Lipoic acid metabolism

- 2 H+ + 2 O2- → O2 + H2O2 in the cytosol. Superoxide:superoxide oxidoreductase (EC 1.15.1.1), encoded by DESMER_RS10040.
Subsystem: superoxide radicals degradation

- H2O + GTP → Formate + H+ + 7,8-Dihydroneopterin 3'-triphosphate in the cytosol. GTP 7,8-8,9-dihydrolase (EC 3.5.4.16), encoded by DESMER_RS12545.
- 1-4-Dihydroxy-2-naphthoate + Farnesylfarnesylgeraniol → CO2 + PPi + 2-Demethylmenaquinol 8 in the cytosol. 1,4-dihydroxy-2-naphthoate octaprenyltransferase (EC 2.5.1.74), no gene assigned.
Subsystem: superpathway of chorismate metabolism

- NADH + O2 + H+ + 3-Hydroxyphenylacetate → H2O + NAD + Homoprotocatechuate in the cytosol. 3-Hydroxyphenylacetate,NADH:oxygen oxidoreductase (3-hydroxylating) (EC 1.14.13.3, 1.14.14.9), encoded by DESMER_RS04190 and DESMER_RS16085.
- NADH + O2 + H+ + 4-Hydroxyphenylacetate → H2O + NAD + Homoprotocatechuate in the cytosol. 4-hydroxyphenylacetate,NADH:oxygen oxidoreductase (3-hydroxylating) (EC 1.14.13.3, 1.14.14.9), encoded by DESMER_RS04190 and DESMER_RS16085.
Subsystem: Tyrosine metabolism

- Fumarate + Menaquinol 8 ⇌ Succinate + Menaquinone 8 in the cytosol. fumarate reductase (EC 1.3.99.1), encoded by DESMER_RS07905 or DESMER_RS07900 or (DESMER_RS07910 and DESMER_RS07905).
- Fumarate + 2-Demethylmenaquinol 8 ⇌ Succinate + 2-Demethylmenaquinone 8 in the cytosol. fumarate reductase (EC 1.3.99.1), encoded by DESMER_RS07905 or DESMER_RS07900 or (DESMER_RS07910 and DESMER_RS07905).
Subsystem: Citric Acid Cycle

- NADH [cytosol] + 4.5 H+ [cytosol] + Ubiquinone-8 [cytosol] ⇌ NAD [cytosol] + 3.5 H+ [extracellular space] + Ubiquinol-8 [cytosol]. NADH dehydrogenase (ubiquinone-8 & 3.5 protons) (EC 1.6.5.3), encoded by DESMER_RS02095 and DESMER_RS17845 and DESMER_RS17870 and DESMER_RS17850 and DESMER_RS17855 and DESMER_RS17860 and DESMER_RS17875 and DESMER_RS17840 and DESMER_RS17830 and DESMER_RS17865 and DESMER_RS17880 and DESMER_RS17835.
Subsystem: Oxidoreduction of electron transfer metabolites

- Isopentenyldiphosphate + Farnesyldiphosphate → PPi + H+ + trans,trans,cis-Geranylgeranyl diphosphate in the cytosol. Farnesyl diphosphate:Isopentenyl diphosphate farnesyl cistransferase (EC 2.5.1.-), encoded by DESMER_RS17700.
Subsystem: rubber biosynthesis

- D-fructose-1-phosphate ⇌ Glycerone-phosphate + D-Glyceraldehyde in the cytosol. D-Fructose 1-phosphate D-glyceraldehyde-3-phosphate-lyase (EC 4.1.2.13), encoded by DESMER_RS22065.
- NAD + Sorbitol ⇌ NADH + H+ + D-Fructose in the cytosol. D-Glucitol:NAD+ 2-oxidoreductase (EC 1.1.1.124, 1.1.1.138, 1.1.1.14), encoded by DESMER_RS10890.
Subsystem: Fructose and mannose metabolism

- H2O [cytosol] + ATP [cytosol] + Molybdate [extracellular space] → ADP [cytosol] + Phosphate [cytosol] + H+ [cytosol] + Molybdate [cytosol]. ATP phosphohydrolase (molybdate-importing) (EC 3.6.3.29, 3.A.1.8.-), encoded by DESMER_RS02045.
Subsystem: molybdenum cofactor biosynthesis

- ADP [cytosol] + Phosphate [cytosol] + 4 H+ [extracellular space] ⇌ H2O [cytosol] + ATP [cytosol] + 3 H+ [cytosol]. F(1)-ATPase (EC 3.6.3.14, 7.1.2.2), encoded by DESMER_RS21945 and DESMER_RS21950 and DESMER_RS21940 and DESMER_RS21955 and DESMER_RS21960.
Subsystem: ATP biosynthesis

- S-Adenosyl-L-methionine + UroporphyrinogenIII ⇌ S-Adenosyl-homocysteine + H+ + Precorrin 1 in the cytosol. S-adenosyl-L-methionine:uroporphyrinogen-III C-methyltransferase (EC 2.1.1.107), encoded by DESMER_RS05840.
- S-Adenosyl-L-methionine + Precorrin 1 ⇌ S-Adenosyl-homocysteine + Precorrin 2 in the cytosol. S-adenosyl-L-methionine:precorrin-1 C-methyltransferase (EC 2.1.1.107), encoded by DESMER_RS05840.
Subsystem: adenosylcobalamin biosynthesis II (aerobic)

- L-Alanine ⇌ D-Alanine in the cytosol. alanine racemase (EC 5.1.1.1), encoded by DESMER_RS06545 and DESMER_RS22080 and DESMER_RS02940.
- ATP + 2 D-Alanine → ADP + Phosphate + H+ + Ala-Ala in the cytosol. D-AlanineD-Alanine ligase (ADP-forming) (EC 6.3.2.4), no gene assigned.
Subsystem: D-Alanine metabolism

- Isopentenyldiphosphate + Geranylgeranyl diphosphate → PPi + H+ + pendp in the cytosol. geranylgeranyl-diphosphate:isopentenyl-diphosphate transtransferase (EC 2.5.1.81), encoded by (DESMER_RS00485 and DESMER_RS09745) or (DESMER_RS05950 and DESMER_RS05805).
Subsystem: ophiobolin F biosynthesis

- UDP-N-acetylglucosamine + Undecaprenylphosphate ⇌ UMP + Undecaprenyl diphospho N-acetyl-glucosamine in the cytosol. UDP-N-acetyl-D-glucosamine:undecaprenyl-phosphate N-acetyl-D-glucosamine phosphotransferase (EC 2.7.8.33), encoded by DESMER_RS13815.
Subsystem: enterobacterial common antigen biosynthesis

- Succinate + Ubiquinone-8 ⇌ Fumarate + Ubiquinol-8 in the cytosol. fumarate reductase complex (i.e. FRD, involved in anaerobic respiration, repressed in aerobic respiration) (EC 1.3.5.1, 1.3.99.1), encoded by DESMER_RS07905 or DESMER_RS07900 or (DESMER_RS07910 and DESMER_RS07905).
Subsystem: aerobic respiration I (cytochrome c)

- Isopentenyldiphosphate + pendp → PPi + H+ + all-trans-Hexaprenyl diphosphate in the cytosol. PPTT (EC 2.5.1.-, 2.5.1.33), encoded by (DESMER_RS00485 and DESMER_RS09745) or (DESMER_RS05950 and DESMER_RS05805).
Subsystem: Quinone Biosynthesis

- H2O + ATP + Selenide ⇌ Phosphate + AMP + 2 H+ + Selenophosphate in the cytosol. ATP:selenide, water phosphotransferase (EC 2.7.9.3), encoded by DESMER_RS15600 and DESMER_RS18675.
Subsystem: Selenocompound metabolism

- ATP + CoA + ocdca → PPi + AMP + H+ + strcoa in the cytosol. acyl-coenzyme A ligase (EC 6.2.1.3), encoded by DESMER_RS21210 and DESMER_RS21205 and DESMER_RS08135 and DESMER_RS19810 and DESMER_RS20940 and DESMER_RS00750 and DESMER_RS11550.
- ATP + CoA + Myristic acid → PPi + AMP + H+ + Myristoyl-CoA in the cytosol. acyl-coenzyme A ligase (EC 6.2.1.3), encoded by DESMER_RS21210 and DESMER_RS21205 and DESMER_RS08135 and DESMER_RS19810 and DESMER_RS20940 and DESMER_RS00750 and DESMER_RS11550.
Subsystem: long-chain fatty acid activation

- NAD + 3-Hydroxyisobutyrate ⇌ NADH + H+ + 3-Oxo-2-methylpropanoate in the cytosol. 3-Hydroxy-2-methylpropanoate:NAD+ oxidoreductase (EC 1.1.1.31), encoded by DESMER_RS11470 and DESMER_RS04210 and DESMER_RS08310 and DESMER_RS04200 and DESMER_RS14765 and DESMER_RS07315.
- NAD + 2-Isopropylmalate → NADH + CO2 + 4MOP in the cytosol. 3-isopropylmalate dehydrogenase, no gene assigned.
Subsystem: Valine, leucine, and isoleucine metabolism

- CO2 + H+ + Succinyl-CoA + Reducedferredoxin ⇌ CoA + 2-Oxoglutarate + Oxidizedferredoxin in the cytosol. 2-oxoglutarate synthase (rev) (EC 1.2.7.3), encoded by DESMER_RS15220 or DESMER_RS15210 or DESMER_RS15215 or DESMER_RS15225.
Subsystem: Central Metabolism

- Fumarate + FADH2 → FAD + Succinate + H+ in the cytosol. Succinate:(acceptor) oxidoreductase (EC 1.3.99.1), encoded by DESMER_RS07900 and DESMER_RS07910 and DESMER_RS07905.
Subsystem: Carbon fixation pathways in prokaryotes

- H+ [extracellular space] + K+ [cytosol] ⇌ H+ [cytosol] + K+ [extracellular space]. potassium transport out via proton antiport (EC 2.A.37.-.-), encoded by DESMER_RS02120 or DESMER_RS03910 or (DESMER_RS02125 and DESMER_RS04095 and DESMER_RS03905).
Subsystem: Channel-type facilitator

- H2O + Acrylamide → NH3 + Acrylate in the cytosol. AMID5 (EC 3.5.1.4), encoded by DESMER_RS12355.
Subsystem: Styrene degradation

- AMP + Triphosphate ⇌ ADP + PPi in the cytosol. adenylate kinase (Inorganic triphosphate), encoded by DESMER_RS01280.
Subsystem: Nucleotide Metabolism

- S-Dihydroorotate + Ubiquinone-8 → Orotate + Ubiquinol-8 in the cytosol. (S)-dihydroorotate:quinone oxidoreductase (EC 1.3.3.1, 1.3.5.2), encoded by DESMER_RS18305 and DESMER_RS18310.
Subsystem: superpathway of histidine, purine, and pyrimidine biosynthesis

- K+ [extracellular space] ⇌ K+ [cytosol]. Potassium uptake (EC 1.A.1.-.-), encoded by DESMER_RS22360.
Subsystem: Transport, Outer Membrane Porin

- H2O + Indole-3-acetamide → NH3 + Indoleacetate in the cytosol. Indole-3-acetamide amidohydrolase (EC 3.5.1.4), encoded by DESMER_RS12355.
Subsystem: Tryptophan metabolism

- ATP + Sedoheptulose7-phosphate ⇌ ADP + H+ + Sedoheptulose 1,7-bisphosphate in the cytosol. ATP:Sedoheptulose 7-phosphate 1-phosphotransferase (EC 2.7.1.11), encoded by DESMER_RS12640 and DESMER_RS03650.
Subsystem: sedoheptulose bisphosphate bypass

- Phosphoenolpyruvate [cytosol] + CELB [extracellular space] ⇌ Pyruvate [cytosol] + cellobiose 6-phoshate [cytosol]. cellobiose transport via PEP:Pyr PTS, encoded by DESMER_RS15490.
Subsystem: Transport, periplasmatic

- ATP + CoA + octadecenoate → PPi + AMP + Octadecenoyl-CoA in the cytosol. fatty-acid--CoA ligase (octadecenoate), encoded by DESMER_RS21210 and DESMER_RS21205 and DESMER_RS08135 and DESMER_RS19810 and DESMER_RS20940 and DESMER_RS00750 and DESMER_RS11550.
Subsystem: Fatty acid activation

- Carnitine [extracellular space] + gamma-butyrobetaine [cytosol] ⇌ Carnitine [cytosol] + gamma-butyrobetaine [extracellular space]. Carnitine/butyrobetaine antiporter, encoded by DESMER_RS11360.
Subsystem: L-carnitine degradation I

- H2O + NADP + p-Hydroxybenzaldehyde → NADPH + 2 H+ + 4-Hydroxybenzoate in the cytosol. 4-Hydroxybenzaldehyde:NADP+ oxidoreductase (EC 1.2.1.7), no gene assigned.
Subsystem: Toluene degradation

- Pyruvate + L-Aspartate4-semialdehyde → 2 H2O + H+ + Dihydrodipicolinate in the cytosol. L-Aspartate-4-semialdehyde hydro-lyase (adding pyruvate and cyclizing) (EC 4.2.1.52), no gene assigned.
Subsystem: L-lysine biosynthesis I

- 15 NADPH + Acetyl-CoA + 22 H+ + 8 Malonyl-CoA → 7 H2O + 15 NADP + 9 CoA + 8 CO2 + octadecenoate in the cytosol. b-ketoacyl synthetase (n-C18:1), no gene assigned.
Subsystem: Fatty acid synthesis

- NAD + CoA + 4MOP → NADH + CO2 + Isovaleryl-CoA in the cytosol. 4-methyl-2-oxopentanoate:NAD+ oxidoreductase (CoA-mehtylpropanoylating) (EC 1.2.1.25), no gene assigned.
Subsystem: L-leucine degradation I